Folate transport and metabolism - Streptomyces sp. F41
KEGG pathway stfi04981
Organism: Streptomyces sp. F41 (Prokaryotes > Bacteria > Actinomycetota > Streptomyces)
The steps and any description are KEGG's general ones. This genome's genes are matched to them by orthology.
Only part of this genome's gene assignments is listed here.
Class: Organismal Systems > Digestive system

Genes:
* mmuM (WID27_08035): homocysteine S-methyltransferase [K00547; EC 2.1.1.10]
